L-ornithine biosynthesis I in Phaeodactylum tricornutum
Subsystem of 16bestgem Phaeodactylum tricornutum, a genome-scale metabolic model of Phaeodactylum tricornutum. It holds 4 reactions and 12 genes.

- N-acetyl-L-ornithine + 2-oxoglutarate <-> L-glutamate + N-acetyl-L-glutamate 5-semialdehyde in the cytosol. acetylornithine aminotransferase, encoded by (PHATRDRAFT_27726) or (PHATRDRAFT_50577) or (PHATRDRAFT_19427).
- N-acetyl-L-glutamate 5-semialdehyde + NADP+ + phosphate <-> H+ + N-acetylglutamyl-phosphate + NADPH in the cytosol. N-Acetyl-L-glutamate-5-semialdehyde:NADP+ 5-oxidoreductase, encoded by (PHATRDRAFT_16599) or (PHATR_36913) or (PHATRDRAFT_10757) or (PHATRDRAFT_19324).
- N-acetyl-L-glutamate + ATP <-> N-acetylglutamyl-phosphate + ADP in the cytosol. ATP:N-acetyl-L-glutamate 5-phosphotransferase, encoded by (PHATR_36913) or (PHATRDRAFT_16599) or (PHATRDRAFT_43249).
- L-glutamate + acetyl-CoA <-> N-acetyl-L-glutamate + CoA + H+ in the cytosol. Acetyl-CoA:L-glutamate N-acetyltransferase, encoded by (PHATRDRAFT_49374) or (PHATRDRAFT_12762) or (PHATRDRAFT_44492 and PHATRDRAFT_10902) or (PHATRDRAFT_10902) or (PHATR_36913).

Genes: PHATR_36913, PHATRDRAFT_16599, PHATRDRAFT_43249, PHATRDRAFT_27726, PHATRDRAFT_50577, PHATRDRAFT_19427, PHATRDRAFT_10757, PHATRDRAFT_19324, PHATRDRAFT_49374, PHATRDRAFT_12762, PHATRDRAFT_44492, PHATRDRAFT_10902